Cardiolipin Biosynthesis CL(12:0/13:0/15:0/a-21:0) (SMP0263915)

Organism: Mus musculus
Category: Metabolite Pathway / Metabolic

Description
Cardiolipin (CL) is an important component of the inner mitochondrial membrane where it constitutes about 20% of the total lipid composition. It is essential for the optimal function of numerous enzymes that are involved in mitochondrial energy metabolism (Wikipedia). Cardiolipin biosynthesis occurs mainly in the mitochondria, but there also exists an alternative synthesis route for CDP-diacylglycerol that takes place in the endoplasmic reticulum. This second route may supplement this pathway. All membrane-localized enzymes are coloured dark green in the image. First, dihydroxyacetone phosphate (or glycerone phosphate) from glycolysis is used by the cytosolic enzyme glycerol-3-phosphate dehydrogenase [NAD(+)] to synthesize sn-glycerol 3-phosphate. Second, the mitochondrial outer membrane enzyme glycerol-3-phosphate acyltransferase esterifies an acyl-group to the sn-1 position of sn-glycerol 3-phosphate to form 1-acyl-sn-glycerol 3-phosphate (lysophosphatidic acid or LPA). Third, the enzyme 1-acyl-sn-glycerol-3-phosphate acyltransferase converts LPA into phosphatidic acid (PA or 1,2-diacyl-sn-glycerol 3-phosphate) by esterifying an acyl-group to the sn-2 position of the glycerol backbone. PA is then transferred to the inner mitochondrial membrane to continue cardiolipin synthesis. Fourth, magnesium-dependent phosphatidate cytidylyltransferase catalyzes the conversion of PA into CDP-diacylglycerol. Fifth, CDP-diacylglycerol--glycerol-3-phosphate 3-phosphatidyltransferase synthesizes phosphatidylglycerophosphate (PGP). Sixth, phosphatidylglycerophosphatase and protein-tyrosine phosphatase dephosphorylates PGP to form phosphatidylglycerol (PG). Last, cardiolipin synthase catalyzes the synthesis of cardiolipin by transferring a phosphatidyl group from a second CDP-diacylglycerol to PG. It requires a divalent metal cation cofactor.

References
PMID 3027100, PMID 3755721, PMID 3015943, PMID 1721057, PMID 16682971, PMID 16141072